One subsystem of 1056 (emmaatlls/git_repository_emma), a genome-scale metabolic model of an organism or community that the file does not name: 8 reactions and 3 genes.
The model file names no subsystems; reactions are grouped by the subsystem or pathway that their identifiers have in BiGG, VMH, KEGG or MetaCyc, so a group may be only a fragment of its pathway.

- 4 Hydroxypentanoate + ATP + CoA -> 4 Hydroxypentanoyl CoA + AMP + Diphosphate in the cytosol. 4 Hydroxypentanoate CoA ligase, encoded by LGNGDG_02632.
- 4 Hydroxypentanoyl CoA + ATP -> 4 Phosphooxypentanoyl CoA + ADP + H+ in the cytosol. 4 Hydroxypentanoyl CoA kinase, no gene assigned.
- 4 Phosphooxypentanoyl CoA -> 3 Pentenoyl CoA + Phosphate in the cytosol. 4 (Phosphooxy pentanoyl CoA mutase, encoded by LGNGDG_04251.
- 3 Pentenoyl CoA <-> 2 Pentenoyl CoA in the cytosol. 4 (Phosphooxy pentanoyl CoA mutase, encoded by LGNGDG_04251.
- 2 Pentenoyl CoA + H2O -> 3-Hydroxypentoyl-CoA in the cytosol. 4 (Phosphooxy pentanoyl CoA mutase, encoded by LGNGDG_04251.
- 4 Oxopentanoate + ATP + CoA -> 4 Oxopentanoyl CoA + AMP + Diphosphate in the cytosol. Levulinate CoA ligase, encoded by LGNGDG_02632.
- 4 Oxopentanoyl CoA + H+ + NADH -> 4 Hydroxypentanoyl CoA + NAD+ in the cytosol. 4 Oxopentanoyl CoA 4 dehydrogenase (NAD), encoded by LGNGDG_04444.
- 4 Oxopentanoyl CoA + H+ + NADPH -> 4 Hydroxypentanoyl CoA + NADP+ in the cytosol. 4 Oxopentanoyl CoA 4 dehydrogenase (NADP), encoded by LGNGDG_04444.

Subsystem: Alternate Carbon, Levulinate Metabolism